petroselinate biosynthesis in Pseudomonas putida KT2440
Subsystem of Generated from BioCyc Pathway/Genome Database (SystemsBioinformatics/pub-data), a genome-scale metabolic model of Pseudomonas putida KT2440. It holds 4 reactions and 10 genes.
The model file names no subsystems; reactions are grouped by the subsystem or pathway that their identifiers have in BiGG, VMH, KEGG or MetaCyc, so a group may be only a fragment of its pathway.

- a petroselinoyl-[acp] + H2O → petroselinate + a soluble [acyl-carrier protein] + H+ in the CCO-CYTOSOL. RXN-9551 (EC 3.1.2.14), encoded by PP_2318. BIOCYC: RXN-9551
- a (4Z)-hexadec-4-enoyl-[acp] + a malonyl-[acp] + H+ ⇌ a (6Z)-3-oxooctadec-6-enoyl-[acp] + a soluble [acyl-carrier protein] + CO2 in the CCO-CYTOSOL. RXN-8391 (EC 2.3.1.179), encoded by (PP_1916) or (PP_3303). BIOCYC: RXN-8391
- a (6Z)-3-oxooctadec-6-enoyl-[acp] + NADPH + H+ → a (3R,6Z)-3-hydroxyoctadec-6-enoyl-[acp] + NADP+ in the CCO-CYTOSOL. 3-oxo-petroslinoyl-[acyl-carrier protein] reductase (EC 1.1.1.100), encoded by (PP_1914) or (PP_2783) or (PP_2503) or (PP_2175) or (PP_0581). BIOCYC: RXN-9552
- a (3R,6Z)-3-hydroxyoctadec-6-enoyl-[acp] ⇌ a (2E,6Z)-octadecadienoyl-[acp] + H2O in the CCO-CYTOSOL. 3-hydroxypetroselinoyl-[acyl-carrier protein] dehydratase (EC 4.2.1.-), encoded by (PP_4174) or (PP_1602). BIOCYC: RXN-9553